Pantothenate and CoA biosynthesis - Sphingomonas sp. NBWT7
KEGG pathway spnw00770
Organism: Sphingomonas sp. NBWT7
Genes are placed on KEGG's reference pathway by orthology. The organism may not use every step.
Only part of this genome's gene assignments is listed here.
Class: Metabolism > Metabolism of cofactors and vitamins

## Reactions
  Pantetheine 4'-phosphate <=> Dephospho-CoA. Dephospho-CoA + H2O <=> Pantetheine 4'-phosphate + AMP (R03036, EC 3.6.1.9). Catalysed by nucleoside triphosphate diphosphatase: mazG (F1C10_04265).
